blankName (saracardoso/Metabolic_Models): Biopterin metabolism
Organism: Homo sapiens
27 reactions and 12 genes.

1. MAR04160, EC 3.5.4.16
   GTP + H2O -> 6-[(1S,2R)-1,2-dihydroxy-3-triphosphooxypropyl]-7,8-dihydropterin + formate + H+  (cytosol)
   Genes: GCH1
   Evidence: PMID 10727395

2. MAR04163, EC 4.2.3.12
   6-[(1S,2R)-1,2-dihydroxy-3-triphosphooxypropyl]-7,8-dihydropterin -> 6-pyruvoyltetrahydropterin + triphosphate  (cytosol)
   Genes: PTS
   Evidence: PMID 7493990

3. MAR04165, EC 1.1.1.153
   6-pyruvoyltetrahydropterin + 2 H+ + 2 NADPH <-> 2 NADP+ + tetrahydrobiopterin  (cytosol)
   Genes: SPR

4. MAR04523, EC 1.5.1.34
   dihydrobiopterin + H+ + NADPH <-> NADP+ + tetrahydrobiopterin  (cytosol)
   Genes: QDPR
   Evidence: PMID 7317032

5. L-Tryptophan, Tetrahydrobiopterin:Oxygen Oxidoreductase (5-Hydroxylating) (MAR02119), EC 1.14.16.4
   O2 + tetrahydrobiopterin + tryptophan -> 5-hydroxy-L-tryptophan + dihydrobiopterin + H2O  (cytosol)
   Genes: TPH1 or TPH2

6. MAR08740
   5-methyl-THF + dihydrobiopterin -> 5,10-methylene-THF + H+ + tetrahydrobiopterin  (cytosol) Closed in the default model.

7. MAR04166, EC 1.1.1.153, 1.1.1.220
   6-pyruvoyltetrahydropterin + H+ + NADPH -> 6-lactoyl-5,6,7,8-tetrahydropterin + NADP+  (cytosol)
   Genes: SPR
   Evidence: PMID 1883349, 2511841 Closed in the default model.

8. MAR04167, EC 1.1.1.153
   6-lactoyl-5,6,7,8-tetrahydropterin + H+ + NADPH -> NADP+ + tetrahydrobiopterin  (cytosol)
   Genes: SPR
   Evidence: PMID 1883349 Closed in the default model.

9. MAR04816, EC 3.1.3.1
   6-[(1S,2R)-1,2-dihydroxy-3-triphosphooxypropyl]-7,8-dihydropterin + 3 H2O -> dihydroneopterin + 2 H+ + 3 Pi  (cytosol)
   Genes: ALPL or ALPP or ALPG or ALPI
   Evidence: PMID 1730777 Closed in the default model.

10. MAR04817, EC 3.5.4.16
   2,5-diamino-6-(5-triphosphoryl-3,4-trihydroxy-2-oxopentyl)-amino-4-oxopyrimidine <-> 6-[(1S,2R)-1,2-dihydroxy-3-triphosphooxypropyl]-7,8-dihydropterin + H2O  (cytosol)
   Genes: GCH1
   Evidence: PMID 10727395

11. MAR04833, EC 3.5.4.16
   2,5-diaminopyrimidine nucleoside triphosphate + formate + H+ <-> formamidopyrimidine nucleoside triphosphate + H2O  (cytosol)
   Genes: GCH1
   Evidence: PMID 10727395

12. MAR04162, EC 3.5.4.16
   GTP + H2O -> 6-[(1S,2R)-1,2-dihydroxy-3-triphosphooxypropyl]-7,8-dihydropterin + formate + H+  (nucleus)
   Genes: GCH1
   Evidence: PMID 10727395

13. MAR04818, EC 3.5.4.16
   2,5-diamino-6-(5-triphosphoryl-3,4-trihydroxy-2-oxopentyl)-amino-4-oxopyrimidine <-> 6-[(1S,2R)-1,2-dihydroxy-3-triphosphooxypropyl]-7,8-dihydropterin + H2O  (nucleus)
   Genes: GCH1
   Evidence: PMID 10727395

14. MAR08738, EC 4.2.3.12
   6-[(1S,2R)-1,2-dihydroxy-3-triphosphooxypropyl]-7,8-dihydropterin -> 6-pyruvoyltetrahydropterin + triphosphate  (nucleus)
   Genes: PTS

15. MAR08739, EC 1.1.1.153
   6-pyruvoyltetrahydropterin + 2 H+ + 2 NADPH -> 2 NADP+ + tetrahydrobiopterin  (nucleus)
   Genes: SPR

16. MAR04834, EC 3.5.4.16
   2,5-diaminopyrimidine nucleoside triphosphate + formate + H+ <-> formamidopyrimidine nucleoside triphosphate + H2O  (nucleus)
   Genes: GCH1
   Evidence: PMID 10727395

17. MAR04169, EC 3.5.4.16
   GTP + H2O -> formamidopyrimidine nucleoside triphosphate  (cytosol)
   Genes: GCH1
   Evidence: PMID 10727395

18. MAR04170, EC 3.5.4.16
   GTP + H2O -> formamidopyrimidine nucleoside triphosphate  (nucleus)
   Genes: GCH1
   Evidence: PMID 10727395

19. MAR04539, EC 4.2.1.96
   4alpha-hydroxytetrahydrobiopterin -> H2O + O2-4a-cyclic-tetrahydrobiopterin  (cytosol)
   Genes: PCBD2 or PCBD1
   Evidence: PMID 10727395, 8921004, 10727395, 10727395, 10727395 Closed in the default model.

20. MAR04541, EC 4.2.1.96
   O2-4a-cyclic-tetrahydrobiopterin -> quinonoid dihydrobiopterin  (cytosol)
   Genes: PCBD2 or PCBD1 Closed in the default model.

21. MAR04543, EC 4.2.1.96
   4alpha-hydroxytetrahydrobiopterin <-> H2O + quinonoid dihydrobiopterin  (cytosol)
   Genes: PCBD2 or PCBD1
   Evidence: PMID 1988938, 1355046, 10727395

22. MAR04540, EC 4.2.1.96
   4alpha-hydroxytetrahydrobiopterin -> H2O + O2-4a-cyclic-tetrahydrobiopterin  (nucleus)
   Genes: PCBD2 or PCBD1
   Evidence: PMID 10727395, 8921004, 10727395, 10727395, 10727395 Closed in the default model.

23. MAR04542, EC 4.2.1.96
   O2-4a-cyclic-tetrahydrobiopterin -> quinonoid dihydrobiopterin  (nucleus)
   Genes: PCBD2 or PCBD1
   Evidence: PMID 8921004 Closed in the default model.

24. MAR04544, EC 4.2.1.96
   4alpha-hydroxytetrahydrobiopterin -> H2O + quinonoid dihydrobiopterin  (nucleus)
   Genes: PCBD2 or PCBD1
   Evidence: PMID 1988938, 1355046, 10727395 Closed in the default model.

25. MAR04835, EC 3.5.4.16
   2,5-diamino-6-(5-triphosphoryl-3,4-trihydroxy-2-oxopentyl)-amino-4-oxopyrimidine <-> 2,5-diaminopyrimidine nucleoside triphosphate  (cytosol)
   Genes: GCH1
   Evidence: PMID 10727395

26. MAR04836, EC 3.5.4.16
   2,5-diamino-6-(5-triphosphoryl-3,4-trihydroxy-2-oxopentyl)-amino-4-oxopyrimidine <-> 2,5-diaminopyrimidine nucleoside triphosphate  (nucleus)
   Genes: GCH1
   Evidence: PMID 10727395

27. MAR08538, EC 4.2.1.96
   4alpha-hydroxytetrahydrobiopterin -> dihydrobiopterin + H2O  (cytosol)
   Genes: PCBD2 or PCBD1 Closed in the default model.